One subsystem of Path2Models BMID000000140510, a genome-scale metabolic model of Sulfobacillus acidophilus (strain TPY): 17 reactions and 18 genes.
The model assigns no subsystems; reactions are grouped by the KEGG pathway of their KEGG reaction, so a group may be only a fragment of its pathway. Arrows are two-way because the pipeline did not curate directions.

1. sn-Glycero-3-phosphoethanolamine glycerophosphohydrolase, EC 3.1.4.2, 3.1.4.46
   H2O + sn-glycero-3-phosphoethanolamine zwitterion <-> H(+) + ethanolamine + sn-glycerol 3-phosphate(2-)  (intracellular)
   Genes: TPY_0035
   KEGG R01470

2. acyl-CoA:sn-glycerol-3-phosphate 1-O-acyltransferase, EC 2.3.1.15
   CoA + 1-acyl-sn-glycerol 3-phosphate <-> acyl-CoA + sn-glycerol 3-phosphate(2-)  (intracellular)
   Genes: TPY_1214 or MetaCyc_GH78_1215_MONOMER
   KEGG R00851

3. acyl-CoA:1-acyl-sn-glycerol-3-phosphate 2-O-acyltransferase, EC 2.3.1.51
   a 1,2-diacylglycerol-3-phosphate + CoA <-> 1-acyl-sn-glycerol 3-phosphate + acyl-CoA  (intracellular)
   Genes: TPY_1555 or TPY_2202 or MetaCyc_GH78_2191_MONOMER
   KEGG R02241

4. Phosphatidylglycerol cholinephosphohydrolase, EC 3.1.4.3
   H2O + sn-glycerol 3-phosphate(2-) <-> H(+) + 1,2-diacyl-sn-glycerol + sn-glycerol 3-phosphate(2-)  (intracellular)
   Genes: TPY_0920
   KEGG R02027

5. ATP:1,2-diacylglycerol 3-phosphotransferase, EC 2.7.1.107
   H(+) + a 1,2-diacylglycerol-3-phosphate + ADP <-> ATP + 1,2-diacyl-sn-glycerol  (intracellular)
   Genes: TPY_0716 or MetaCyc_GH78_2487_MONOMER
   KEGG R02240

6. Phosphatidylcholine cholinephosphohydrolase, EC 3.1.4.3
   H(+) + choline phosphate + 1,2-diacyl-sn-glycerol <-> a 1,2-diacyl-sn-glycero-3-phosphocholine + H2O  (intracellular)
   Genes: TPY_0920 or MetaCyc_GH78_110_MONOMER or MetaCyc_GH78_2802_MONOMER
   KEGG R01312

7. Phosphatidylcholine phosphatidohydrolase, EC 3.1.4.4
   H(+) + a 1,2-diacylglycerol-3-phosphate + choline <-> a 1,2-diacyl-sn-glycero-3-phosphocholine + H2O  (intracellular)
   KEGG R01310

8. Phosphatidylcholine 1-acylhydrolase, EC 3.1.1.32
   H(+) + 2-acylglycerophosphocholine + fatty acid anion <-> H(+) + a 1,2-diacyl-sn-glycero-3-phosphocholine + H2O  (intracellular)
   KEGG R01314, R01316

9. Phosphatidylcholine 2-acylhydrolase, EC 3.1.1.4
   H(+) + fatty acid anion + 1-acylglycerophosphocholine <-> H(+) + a 1,2-diacyl-sn-glycero-3-phosphocholine + H2O  (intracellular)
   KEGG R01313, R01315

10. Phosphatidylethanolamine ethanolaminephosphohydrolase, EC 3.1.4.3
   H2O + sn-glycero-3-phosphoethanolamine zwitterion <-> phosphoethanolamine + 1,2-diacyl-sn-glycerol  (intracellular)
   Genes: TPY_0920
   KEGG R02052

11. 1,2-diacyl-sn-glycerol 3-phosphate phosphohydrolase, EC 3.1.3.4, 3.1.3.81
   1,2-diacyl-sn-glycerol + phosphate <-> a 1,2-diacylglycerol-3-phosphate + H2O  (intracellular)
   Genes: TPY_0716
   KEGG R02239

12. CTP:phosphatidate cytidyltransferase, EC 2.7.7.41
   H(+) + diphosphate(3-) + a CDP-diacylglycerol <-> H(+) + a 1,2-diacylglycerol-3-phosphate + CTP(3-)  (intracellular)
   Genes: TPY_1713 or MetaCyc_GH78_1710_MONOMER
   KEGG R01799

13. CTP:1,2-diacyl-sn-glycerol 3-phosphotransferase, EC 2.7.1.174
   H(+) + a 1,2-diacylglycerol-3-phosphate + CDP <-> 1,2-diacyl-sn-glycerol + CTP(3-)  (intracellular)
   Genes: TPY_0716
   KEGG R09944

14. sn-Glycerol-3-phosphate:(acceptor) 2-oxidoreductase, EC 1.1.5.3, 1.1.99.5
   H(+) + sn-glycerol 3-phosphate(2-) + FAD <-> H(+) + FADH2 + glycerone phosphate  (intracellular)
   Genes: TPY_2958 or TPY_2959 or TPY_2960
   KEGG R00848

15. sn-Glycerol-3-phosphate:NADP+ 2-oxidoreductase, EC 1.1.1.261, 1.1.1.94
   H(+) + NADPH + glycerone phosphate <-> NADP(+) + sn-glycerol 3-phosphate(2-)  (intracellular)
   KEGG R00844

16. sn-Glycero-3-phosphocholine glycerophosphohydrolase, EC 3.1.4.2, 3.1.4.46
   H2O + L-alpha-glycerophosphocholine <-> H(+) + sn-glycerol 3-phosphate(2-) + choline  (intracellular)
   Genes: TPY_0035
   KEGG R01030

17. R02744, EC 3.1.1.5
   H2O + 2-acylglycerophosphocholine <-> H(+) + L-alpha-glycerophosphocholine + fatty acid anion  (intracellular)
   Genes: MetaCyc_GH78_540_MONOMER or MetaCyc_GH78_3057_MONOMER
   KEGG R02744, R02747

Subsystem: Glycerophospholipid metabolism